ROS detoxification in Citrobacter sp A1
Subsystem of AGORA2 Citrobacter sp A1, a genome-scale metabolic model of Citrobacter sp A1, version 2.01. It holds 3 reactions and 5 genes.

1. Superoxide Dismutase, EC 1.15.1.1
   2 H+ + 2 superoxide -> Hydrogen peroxide + O2  (cytosol)
   Genes: WYG_RS08385 or WYG_RS04750 or WYG_RS04705

2. hydrogen peroxide reductase (thioredoxin), EC 1.11.1.7
   Hydrogen peroxide + Reduced thioredoxin -> 2 H2O + Oxidized thioredoxin  (cytosol)
   Genes: WYG_RS07990

3. Hydrogen-Peroxide:Hydrogen-Peroxide Oxidoreductase Ec:1.11.1.6
   2 Hydrogen peroxide -> 2 H2O + O2  (cytosol)
   Genes: WYG_RS08155

Genes: WYG_RS08385, WYG_RS04750, WYG_RS04705, WYG_RS07990, WYG_RS08155